Model Exported from COBRA Toolbox (emilpaulitz/PCM): MetaCyc:glycolysis II (from fructose 6-phosphate)
Organism: an organism or community that the file does not name
28 reactions and 17 genes.

reaction | equation | compartment | EC | gene rule | PMID
Pyr kinase | Adenosine 5-diphosphate + Phosphoenolpyruvate + H+, proton + 0.00453322 prot_G00299 + 0.00474052 prot_G00788 -> Adenosine 5-triphosphate + Pyruvate | chloroplast | 2.7.1.40 | ATJea_1G38950 and ATJea_3G32150 | -
ATP:pyruvate,water phosphotransferase | H2O, water + Adenosine 5-triphosphate + Pyruvate + 0.448082 prot_standard -> Adenosine 5-monophosphate + Orthophosphate + Phosphoenolpyruvate + 2 H+, proton | chloroplast | 2.7.9.2 | - | -
Pyr kinase | Adenosine 5-diphosphate + Phosphoenolpyruvate + H+, proton + 0.00474052 prot_G00788 + 0.00459929 prot_G01337 -> Adenosine 5-triphosphate + Pyruvate | chloroplast | 2.7.1.40 | ATJea_3G32150 and ATJea_5G51780 | -
ATP:D-fructose-6-phosphate 1-phosphotransferase | Adenosine 5-triphosphate + H+, proton + D-Fructose 6-phosphate + 0.446301 prot_G00490 -> Adenosine 5-diphosphate + Fructose 1,6-bisphosphate | chloroplast | 2.7.1.11 | ATJea_2G22150 | -
ATP:3-phospho-D-glycerate 1-phosphotransferase (reversible) | Adenosine 5-diphosphate + 3-Phospho-D-glyceroyl phosphate + 0.00435667 prot_G00167 -> Adenosine 5-triphosphate + 3-Phosphoglycerate | chloroplast | 2.7.2.3 | ATJea_1G50830 | -
ATP:D-fructose-6-phosphate 1-phosphotransferase | Adenosine 5-triphosphate + H+, proton + D-Fructose 6-phosphate + 0.226435 prot_G01333 -> Adenosine 5-diphosphate + Fructose 1,6-bisphosphate | chloroplast | 2.7.1.11 | ATJea_5G60350 | -
ATP:3-phospho-D-glycerate 1-phosphotransferase (reversible) | Adenosine 5-diphosphate + 3-Phospho-D-glyceroyl phosphate + 0.00436922 prot_G00724 -> Adenosine 5-triphosphate + 3-Phosphoglycerate | chloroplast | 2.7.2.3 | ATJea_3G21640 | -
ATP:3-phospho-D-glycerate 1-phosphotransferase | Adenosine 5-triphosphate + 3-Phosphoglycerate + 0.135432 prot_G00167 -> Adenosine 5-diphosphate + 3-Phospho-D-glyceroyl phosphate | chloroplast | 2.7.2.3 | ATJea_1G50830 | -
D-glyceraldehyde-3-phosphate:NAD+ oxidoreductase (phosphorylating) (reversible) | NADH + H+, proton + 3-Phospho-D-glyceroyl phosphate + 0.140667 prot_G00067 -> Orthophosphate + Glyceraldehyde 3-phosphate + NAD+ | chloroplast | 1.2.1.12, 1.2.1.59 | ATJea_1G25070 | -
D-glyceraldehyde-3-phosphate aldose-ketose-isomerase | Glyceraldehyde 3-phosphate + 0.00227585 prot_G00592 -> glycerone phosphate | chloroplast | 5.3.1.1 | ATJea_2G21000 | -
D-glyceraldehyde-3-phosphate aldose-ketose-isomerase (reversible) | glycerone phosphate + 0.00710571 prot_G00592 -> Glyceraldehyde 3-phosphate | chloroplast | 5.3.1.1 | ATJea_2G21000 | -
D-glyceraldehyde-3-phosphate:NAD+ oxidoreductase (phosphorylating) | Orthophosphate + Glyceraldehyde 3-phosphate + NAD+ + 0.0862292 prot_G00067 -> NADH + H+, proton + 3-Phospho-D-glyceroyl phosphate | chloroplast | 1.2.1.12, 1.2.1.59 | ATJea_1G25070 | -
D-glyceraldehyde-3-phosphate:NAD+ oxidoreductase (phosphorylating) (reversible) | NADH + H+, proton + 3-Phospho-D-glyceroyl phosphate + 0.140475 prot_G00199 -> Orthophosphate + Glyceraldehyde 3-phosphate + NAD+ | chloroplast | 1.2.1.12, 1.2.1.59 | ATJea_1G71640 | -
D-glyceraldehyde-3-phosphate:NAD+ oxidoreductase (phosphorylating) | Orthophosphate + Glyceraldehyde 3-phosphate + NAD+ + 0.0861111 prot_G00199 -> NADH + H+, proton + 3-Phospho-D-glyceroyl phosphate | chloroplast | 1.2.1.12, 1.2.1.59 | ATJea_1G71640 | -
D-fructose-1,6-bisphosphate D-glyceraldehyde-3-phosphate-lyase (glycerone-phosphate-forming) (reversible) | 4 H+, proton + glycerone phosphate + Glyceraldehyde 3-phosphate + 1.22417 prot_G00566 -> Fructose 1,6-bisphosphate | chloroplast | 4.1.2.13 | ATJea_2G10100 | -
D-Fructose-1,6-bisphosphate 1-phosphohydrolase | H2O, water + Fructose 1,6-bisphosphate + 4.18022 prot_G00680 -> Orthophosphate + 2 H+, proton + D-Fructose 6-phosphate | chloroplast | 3.1.3.11 | ATJea_3G49520 | -
D-fructose-1,6-bisphosphate D-glyceraldehyde-3-phosphate-lyase (glycerone-phosphate-forming) (reversible) | 4 H+, proton + glycerone phosphate + Glyceraldehyde 3-phosphate + 1.24014 prot_G00576 -> Fructose 1,6-bisphosphate | chloroplast | 4.1.2.13 | ATJea_2G21170 | -
D-fructose-1,6-bisphosphate D-glyceraldehyde-3-phosphate-lyase (glycerone-phosphate-forming) | Fructose 1,6-bisphosphate + 0.151835 prot_G00566 -> 4 H+, proton + glycerone phosphate + Glyceraldehyde 3-phosphate | chloroplast | 4.1.2.13 | ATJea_2G10100 | -
D-fructose-1,6-bisphosphate D-glyceraldehyde-3-phosphate-lyase (glycerone-phosphate-forming) (reversible) | 4 H+, proton + glycerone phosphate + Glyceraldehyde 3-phosphate + 1.24274 prot_G01189 -> Fructose 1,6-bisphosphate | chloroplast | 4.1.2.13 | ATJea_4G45850 | -
D-fructose-1,6-bisphosphate D-glyceraldehyde-3-phosphate-lyase (glycerone-phosphate-forming) | Fructose 1,6-bisphosphate + 0.153816 prot_G00576 -> 4 H+, proton + glycerone phosphate + Glyceraldehyde 3-phosphate | chloroplast | 4.1.2.13 | ATJea_2G21170 | -
D-fructose-1,6-bisphosphate D-glyceraldehyde-3-phosphate-lyase (glycerone-phosphate-forming) | Fructose 1,6-bisphosphate + 0.154139 prot_G01189 -> 4 H+, proton + glycerone phosphate + Glyceraldehyde 3-phosphate | chloroplast | 4.1.2.13 | ATJea_4G45850 | -
ATP:3-phospho-D-glycerate 1-phosphotransferase | Adenosine 5-triphosphate + 3-Phosphoglycerate + 0.135823 prot_G00724 -> Adenosine 5-diphosphate + 3-Phospho-D-glyceroyl phosphate | chloroplast | 2.7.2.3 | ATJea_3G21640 | -
D-phosphoglycerate 2,3-phosphomutase (reversible) | 3-Phosphoglycerate + 0.0164119 prot_G00327 -> 2-Phosphoglycerate | chloroplast | 5.4.2.11, 5.4.2.12 | ATJea_1G30580 | -
2-phospho-D-glycerate hydro-lyase (phosphoenolpyruvate-forming) | 2-Phosphoglycerate + 0.0517645 prot_G00208 -> H2O, water + Phosphoenolpyruvate | chloroplast | 4.2.1.11 | ATJea_1G66370 | -
2-phospho-D-glycerate hydro-lyase (phosphoenolpyruvate-forming) (reversible) | H2O, water + Phosphoenolpyruvate + 0.349452 prot_G00208 -> 2-Phosphoglycerate | chloroplast | 4.2.1.11 | ATJea_1G66370 | -
D-phosphoglycerate 2,3-phosphomutase | 2-Phosphoglycerate + 0.00271823 prot_G00327 -> 3-Phosphoglycerate | chloroplast | 5.4.2.11, 5.4.2.12 | ATJea_1G30580 | -
D-phosphoglycerate 2,3-phosphomutase (reversible) | 3-Phosphoglycerate + 0.0163726 prot_G00315 -> 2-Phosphoglycerate | chloroplast | 5.4.2.11, 5.4.2.12 | ATJea_1G70230 | -
D-phosphoglycerate 2,3-phosphomutase | 2-Phosphoglycerate + 0.00271172 prot_G00315 -> 3-Phosphoglycerate | chloroplast | 5.4.2.11, 5.4.2.12 | ATJea_1G70230 | -

Genes: ATJea_1G38950, ATJea_3G32150, ATJea_5G51780, ATJea_1G66370, ATJea_2G22150, ATJea_5G60350, ATJea_3G49520, ATJea_2G21000, ATJea_1G25070, ATJea_1G71640, ATJea_2G10100, ATJea_2G21170, ATJea_4G45850, ATJea_1G50830, ATJea_3G21640, ATJea_1G30580, ATJea_1G70230